One subsystem of AGORA 1.03 Brevibacillus agri BAB-2500, a genome-scale metabolic model of Brevibacillus agri BAB-2500: 4 reactions and 3 genes.

- H2O + 1D-myo-inositol 1-phosphate(2-) → myo-inositol + phosphate in the cytosol. Myo-Inositol 1-Phosphatase (EC 3.1.3.25), encoded by g.25856.CDS.2890 or g.25856.CDS.1393.
- myo-inositol + NAD+ → 2-Inosose + H+ + NADH in the cytosol. inositol 2 dehydrogenase (EC 1.1.1.18), encoded by g.25856.CDS.5348.
- H2O + 1D-myo-inositol 3-phosphate(2-) → myo-inositol + phosphate in the cytosol. Myo-Inositol 3-Phosphatase (EC 3.1.3.25), encoded by g.25856.CDS.1393 or g.25856.CDS.2890.
- H2O + 1D-myo-inositol 4-phosphate(2-) → myo-inositol + phosphate in the cytosol. Myo-Inositol 4-Phosphatase (EC 3.1.3.25), encoded by g.25856.CDS.1393 or g.25856.CDS.2890.

Genes: g.25856.CDS.5348, g.25856.CDS.2890, g.25856.CDS.1393

Subsystem: Inositol phosphate metabolism